Pathway: Bacterial secretion system - Salmonella enterica subsp. enterica serovar Typhimurium 138736
KEGG pathway seni03070
Organism: Salmonella enterica subsp. enterica serovar Typhimurium 138736 (Prokaryotes > Bacteria > Enterobacteria > Salmonella)
Derived from the reference map by orthology, which does not show that the pathway is active here.
Class: Environmental Information Processing > Membrane transport

## Genes
* CY43_16605: membrane protein [K12340]
* CY43_07155: type III secretion system needle protein SsaG [K03221]
* CY43_15005: type III secretion system needle complex protein PrgI [K03221]
* CY43_07095: outer membrane secretin SsaC [K03219]
* CY43_07170: type III secretion system lipoprotein SsaJ [K03222]
* ssaR (CY43_07220): type III secretion system protein SsaR [K03226]
* CY43_07225: type III secretion system protein SsaS [K03227]
* CY43_07230: type III secretion system protein SsaT [K03228]
* CY43_07235: secretion system apparatus protein SsaU [K03229]
* CY43_07195: secretion system apparatus protein SsaV [K03230]
* CY43_15120: type III secretion system protein InvA [K03230]
* CY43_07200: type III secretion protein ATPase [K03224; EC 7.4.2.8]
* CY43_07215: type III secretion system protein SsaQ [K03225]
* CY43_15095: type III secretion system protein SpaO [K03225]
* secD (CY43_02370): preprotein translocase subunit SecD [K03072]
* CY43_02375: preprotein translocase subunit SecF [K03074]
* secE (CY43_21655): preprotein translocase subunit SecE [K03073]
* secG (CY43_17145): preprotein translocase subunit SecG [K03075]
* secY (CY43_17795): preprotein translocase subunit SecY [K03076]
* yajC (CY43_02365): preprotein translocase subunit YajC [K03210]
* CY43_19930: membrane protein insertase [K03217]
* secA (CY43_00675): preprotein translocase subunit SecA [K03070; EC 7.4.2.8]
* CY43_00670: SecA regulator SecM [K13301]
* CY43_18540: cell division protein FtsY [K03110]
* CY43_19205: preprotein translocase subunit SecB [K03071]
* CY43_14240: signal recognition particle [K03106; EC 3.6.5.4]
* CY43_20790: preprotein translocase subunit TatA [K03116]
* CY43_20795: preprotein translocase [K03117]
* CY43_20800: twin-arginine protein translocation system subunit TatC [K03118]
* tatE (CY43_03445): preprotein translocase subunit SecE [K03425]
* CY43_01445: type VI secretion protein Vgr [K11904]
* CY43_01380: Hcp1 family type VI secretion system effector [K11903]
* CY43_01395: Hcp1 family type VI secretion system effector [K11903]
* CY43_16325: hypothetical protein [K11903]
* CY43_01400: membrane protein [K11906]
* CY43_01425: membrane protein [K11891]
* CY43_01410: hypothetical protein [K11892]
* CY43_01365: molecular chaperone [K11907]
